One subsystem of SR_LR (itsamit/BovineGut), a genome-scale metabolic model of an organism or community that the file does not name: 20 reactions and 9 genes.
The model file names no subsystems; reactions are grouped by the subsystem or pathway that their identifiers have in BiGG, VMH, KEGG or MetaCyc, so a group may be only a fragment of its pathway.

- N-acetyl-LL-2,6-diaminopimelate + H2O ⇌ Acetate + LL-2,6-Diaminopimelate in the c0sr. N6-Acetyl-LL-2,6-diaminoheptanedioate amidohydrolase (EC 3.5.1.47), encoded by fig|6666666.1104745.peg.1316.
- LL-2,6-Diaminopimelate ⇌ meso-2,6-Diaminopimelate in the c0sr. LL-2,6-Diaminoheptanedioate 2-epimerase (EC 5.1.1.7), encoded by fig|6666666.1104745.peg.635.
- H2O + NADP + meso-2,6-Diaminopimelate ⇌ NADPH + NH3 + H+ + L-2-Amino-6-oxopimelate in the c0sr. meso-2,6-diaminoheptanedioate:NADP+ oxidoreductase (deaminating) (EC 1.4.1.16), encoded by fig|6666666.1104745.peg.2056.
- H+ + meso-2,6-Diaminopimelate ⇌ CO2 + L-Lysine in the c0sr. meso 2 6 diaminoheptanedioate carboxy lyase L lysine forming (EC 4.1.1.20), encoded by fig|6666666.1104745.peg.2110.
- ATP + UDP-N-acetylmuramoyl-L-alanyl-D-glutamate + meso-2,6-Diaminopimelate → ADP + UDP-N-acetylmuramoyl-L-alanyl-D-gamma-glutamyl-meso-2-6-diaminopimelate + Phosphate + H+ in the c0sr. UDP N acetylmuramoyl L alanyl D glutamate L meso 2 6 diaminoheptanedioate gamma ligase ADP forming (EC 6.3.2.13), encoded by unknown gene.
- UDP-N-acetylmuramoyl-L-alanyl-D-gamma-glutamyl-meso-2-6-diaminopimelate + Ala-Ala + ATP → Phosphate + H+ + UDP-N-acetylmuramoyl-L-alanyl-D-glutamyl-6-carboxy-L-lysyl-D-alanyl- D-alanine + ADP in the c0sr. UDP N acetylmuramoyl L alanyl D glutamyl meso 2 6 diaminoheptanedioate D alanyl D alanine ligaseADP forming (EC 6.3.2.10, 6.3.2.15), encoded by unknown gene.
- 2-Oxoglutarate + LL-2,6-Diaminopimelate ⇌ H2O + L-Glutamate + H+ + tetrahydrodipicolinate in the c0sr. LL-2,6-diaminoheptanedioate:2-oxoglutarate aminotransferase (EC 2.6.1.83), encoded by fig|6666666.1104745.peg.993.
- tetrahydrodipicolinate + H2O + H+ → L-2-Amino-6-oxopimelate in the c0sr. rxn03012 (EC 3.5.99.-), encoded by unknown gene.
- H2O + NAD + tetrahydrodipicolinate ⇌ NADH + H+ + (2S,4S)-4-Hydroxy-2,3,4,5-tetrahydrodipicolinate in the c0sr. 2,3,4,5-tetrahydrodipicolinate:NAD+ 4-oxidoreductase (EC 1.17.1.8), no gene assigned.
- Pyruvate + L-Aspartate4-semialdehyde ⇌ (2S,4S)-4-Hydroxy-2,3,4,5-tetrahydrodipicolinate + H2O + H+ in the c0sr. L-aspartate-4-semialdehyde hydro-lyase [adding pyruvate and cyclizing; (2S,4S)-4-hydroxy-2,3,4,5-tetrahydrodipicolinate-forming] (EC 4.3.3.7), no gene assigned.
- N-acetyl-LL-2,6-diaminopimelate + H2O ⇌ Acetate + LL-2,6-Diaminopimelate in the c0lr. N6-Acetyl-LL-2,6-diaminoheptanedioate amidohydrolase (EC 3.5.1.47), encoded by fig|6666666.1104740.peg.935.
- LL-2,6-Diaminopimelate ⇌ meso-2,6-Diaminopimelate in the c0lr. LL-2,6-Diaminoheptanedioate 2-epimerase (EC 5.1.1.7), encoded by fig|6666666.1104740.peg.315.
- H+ + meso-2,6-Diaminopimelate ⇌ CO2 + L-Lysine in the c0lr. meso 2 6 diaminoheptanedioate carboxy lyase L lysine forming (EC 4.1.1.20), encoded by fig|6666666.1104740.peg.1258.
- UDP-N-acetylmuramoyl-L-alanyl-D-glutamate + ATP + meso-2,6-Diaminopimelate → UDP-N-acetylmuramoyl-L-alanyl-D-gamma-glutamyl-meso-2-6-diaminopimelate + Phosphate + H+ + ADP in the c0lr. UDP N acetylmuramoyl L alanyl D glutamate L meso 2 6 diaminoheptanedioate gamma ligase ADP forming (EC 6.3.2.13), encoded by unknown gene.
- Ala-Ala + UDP-N-acetylmuramoyl-L-alanyl-D-gamma-glutamyl-meso-2-6-diaminopimelate + ATP → Phosphate + H+ + UDP-N-acetylmuramoyl-L-alanyl-D-glutamyl-6-carboxy-L-lysyl-D-alanyl- D-alanine + ADP in the c0lr. UDP N acetylmuramoyl L alanyl D glutamyl meso 2 6 diaminoheptanedioate D alanyl D alanine ligaseADP forming (EC 6.3.2.10, 6.3.2.15), encoded by unknown gene.
- H2O + NADP + meso-2,6-Diaminopimelate ⇌ NADPH + NH3 + H+ + L-2-Amino-6-oxopimelate in the c0lr. meso-2,6-diaminoheptanedioate:NADP+ oxidoreductase (deaminating) (EC 1.4.1.16), no gene assigned.
- L-2-Amino-6-oxopimelate ⇌ H2O + H+ + tetrahydrodipicolinate in the c0lr. rxn03012 (EC 3.5.99.-), encoded by unknown gene.
- tetrahydrodipicolinate + H2O + Acetyl-CoA ⇌ L-2-Acetamido-6-oxopimelate + CoA in the c0lr. Acetyl-CoA:L-2,3,4,5-tetrahydrodipicolinate N2-acetyltransferase (EC 2.3.1.89), encoded by fig|6666666.1104740.peg.936.
- H2O + NAD + tetrahydrodipicolinate ⇌ NADH + H+ + (2S,4S)-4-Hydroxy-2,3,4,5-tetrahydrodipicolinate in the c0lr. 2,3,4,5-tetrahydrodipicolinate:NAD+ 4-oxidoreductase (EC 1.17.1.8), no gene assigned.
- Pyruvate + L-Aspartate4-semialdehyde ⇌ (2S,4S)-4-Hydroxy-2,3,4,5-tetrahydrodipicolinate + H2O + H+ in the c0lr. L-aspartate-4-semialdehyde hydro-lyase [adding pyruvate and cyclizing; (2S,4S)-4-hydroxy-2,3,4,5-tetrahydrodipicolinate-forming] (EC 4.3.3.7), no gene assigned.

Genes: fig|6666666.1104745.peg.635, fig|6666666.1104745.peg.1316, fig|6666666.1104745.peg.2056, fig|6666666.1104745.peg.2110, fig|6666666.1104745.peg.993, fig|6666666.1104740.peg.936, fig|6666666.1104740.peg.315, fig|6666666.1104740.peg.935, fig|6666666.1104740.peg.1258

Subsystem: Lysine biosynthesis